Pathway: Nucleotide metabolism - Turicibacter sp. KK003
KEGG pathway tuk01232
Organism: Turicibacter sp. KK003 (Prokaryotes > Bacteria > other Bacillota > Turicibacter)
Genes are placed on KEGG's reference pathway by orthology. The organism may not use every step.
Only part of this genome's gene assignments is listed here.
Class: Pathway map

[Guanine ribonucleotide biosynthesis, IMP => GDP,GTP (module M00050, partly present)]
1. IMP => Xanthosine 5'-phosphate. IMP + NAD+ + H2O <=> Xanthosine 5'-phosphate + NADH + H+ (R01130, EC 1.1.1.205). Catalysed by IMP dehydrogenase: guaB (VXM77_00710).
2. Xanthosine 5'-phosphate => GMP. ATP + Xanthosine 5'-phosphate + Ammonia <=> AMP + Diphosphate + GMP (R01230, EC 6.3.5.2). Catalysed by GMP synthase (glutamine-hydrolysing): guaA (VXM77_01150). Alternatively: ATP + Xanthosine 5'-phosphate + L-Glutamine + H2O <=> AMP + Diphosphate + GMP + L-Glutamate (R01231, EC 6.3.5.2). Catalysed by GMP synthase (glutamine-hydrolysing): guaA.
3. GMP <=> GDP. ATP + GMP <=> ADP + GDP (R00332, EC 2.7.4.8). Catalysed by guanylate kinase: gmk (VXM77_04570).
4. GDP <=> GTP. Reaction R00330.

[Adenine ribonucleotide degradation, AMP => Urate (module M00958, partly present)]
1. AMP => IMP. Reaction R00181.
2. IMP => Inosine. IMP + H2O <=> Inosine + Orthophosphate (R01126, EC 3.1.3.5). Catalysed by 5'/3'-nucleotidase: surE (VXM77_10440).
3. From the substrate of step 1: AMP => Adenosine. AMP + H2O <=> Adenosine + Orthophosphate (R00183, EC 3.1.3.5). Catalysed by 5'/3'-nucleotidase: surE.
4. Adenosine => Inosine. Adenosine + H2O <=> Inosine + Ammonia (R01560, EC 3.5.4.4). Catalysed by purine-nucleoside/S-methyl-5'-thioadenosine phosphorylase / adenosine deaminase: pgeF (VXM77_08270).
5. Inosine <=> Hypoxanthine. Inosine + Orthophosphate <=> Hypoxanthine + alpha-D-Ribose 1-phosphate (R01863, EC 2.4.2.1). Catalysed by purine-nucleoside phosphorylase: deoD (VXM77_04325); purine-nucleoside/S-methyl-5'-thioadenosine phosphorylase / adenosine deaminase: pgeF.
6. Hypoxanthine => Xanthine. Reaction R01768 or R01769.
7. Xanthine => Urate. Reaction R02103 or R02107.

[Guanine ribonucleotide degradation, GMP => Urate (module M00959, partly present)]
1. GMP => Guanosine. GMP + H2O <=> Guanosine + Orthophosphate (R01227, EC 3.1.3.5). Catalysed by 5'/3'-nucleotidase: surE.
2. Guanosine <=> Guanine. Guanosine + Orthophosphate <=> Guanine + alpha-D-Ribose 1-phosphate (R02147, EC 2.4.2.1). Catalysed by purine-nucleoside phosphorylase: deoD; purine-nucleoside/S-methyl-5'-thioadenosine phosphorylase / adenosine deaminase: pgeF.
3. Guanine => Xanthine. Reaction R01676.
4. Xanthine => Urate. Reaction R02103 or R02107.

[Further reactions]
  dTMP => dTDP. ATP + dTMP <=> ADP + dTDP (R02094, EC 2.7.4.9). Catalysed by dTMP kinase: tmk (VXM77_01660).
  N6-(1,2-Dicarboxyethyl)-AMP => AMP. N6-(1,2-Dicarboxyethyl)-AMP <=> Fumarate + AMP (R01083, EC 4.3.2.2). Catalysed by adenylosuccinate lyase: purB (VXM77_12030).
  UMP <=> UDP. ATP + UMP <=> ADP + UDP (R00158, EC 2.7.4.22). Catalysed by uridylate kinase: pyrH (VXM77_05165).
  Hypoxanthine => IMP. IMP + Diphosphate <=> Hypoxanthine + 5-Phospho-alpha-D-ribose 1-diphosphate (R01132, EC 2.4.2.8). Catalysed by hypoxanthine phosphoribosyltransferase: hpt (VXM77_00955).
  dGMP => Deoxyguanosine. dGMP + H2O <=> Deoxyguanosine + Orthophosphate (R01968, EC 3.1.3.5). Catalysed by 5'/3'-nucleotidase: surE.
  Deoxyguanosine <=> Guanine. Deoxyguanosine + Orthophosphate <=> Guanine + 2-Deoxy-D-ribose 1-phosphate (R01969, EC 2.4.2.1). Catalysed by purine-nucleoside phosphorylase: deoD.
  Guanine => GMP. GMP + Diphosphate <=> Guanine + 5-Phospho-alpha-D-ribose 1-diphosphate (R01229, EC 2.4.2.8). Catalysed by hypoxanthine phosphoribosyltransferase: hpt.
  dGMP <=> dGDP. ATP + dGMP <=> ADP + dGDP (R02090, EC 2.7.4.8). Catalysed by guanylate kinase: gmk.
  Uracil => UMP. UMP + Diphosphate <=> Uracil + 5-Phospho-alpha-D-ribose 1-diphosphate (R00966, EC 2.4.2.9). Catalysed by uracil phosphoribosyltransferase: upp (VXM77_01850); pyrimidine operon attenuation protein / uracil phosphoribosyltransferase: pyrR (VXM77_11245).
  UMP => Uridine. UMP + H2O <=> Uridine + Orthophosphate (R00963, EC 3.1.3.5). Catalysed by 5'/3'-nucleotidase: surE.
  Uridine => UMP. ATP + Uridine <=> ADP + UMP (R00964, EC 2.7.1.48). Catalysed by uridine kinase: udk (VXM77_05885).
  Uridine => UMP. GTP + Uridine <=> GDP + UMP (R00968, EC 2.7.1.48). Catalysed by uridine kinase: udk.
  CMP => Cytidine. CMP + H2O <=> Cytidine + Orthophosphate (R00511, EC 3.1.3.5). Catalysed by 5'/3'-nucleotidase: surE.
  Cytidine => CMP. ATP + Cytidine <=> ADP + CMP (R00513, EC 2.7.1.48). Catalysed by uridine kinase: udk.
  CMP <=> CDP. ATP + CMP <=> ADP + CDP (R00512, EC 2.7.4.25). Catalysed by CMP/dCMP kinase: cmk (VXM77_04480).
  Cytidine => CMP. GTP + Cytidine <=> GDP + CMP (R00517, EC 2.7.1.48). Catalysed by uridine kinase: udk.
  dCMP => dUMP. dCMP + H2O <=> dUMP + Ammonia (R01663, EC 3.5.4.12). Catalysed by dCMP deaminase: VXM77_05505.
  dUMP => dUDP. ATP + dUMP <=> ADP + dUDP (R02098, EC 2.7.4.9). Catalysed by dTMP kinase: tmk.
  dUMP => Deoxyuridine. dUMP + H2O <=> Deoxyuridine + Orthophosphate (R02102, EC 3.1.3.5). Catalysed by 5'/3'-nucleotidase: surE.
  dCMP => Deoxycytidine. dCMP + H2O <=> Deoxycytidine + Orthophosphate (R01664, EC 3.1.3.5). Catalysed by 5'/3'-nucleotidase: surE.
  dCMP <=> dCDP. ATP + dCMP <=> ADP + dCDP (R01665, EC 2.7.4.25). Catalysed by CMP/dCMP kinase: cmk.
  dTMP => Thymidine. dTMP + H2O <=> Thymidine + Orthophosphate (R01569, EC 3.1.3.5). Catalysed by 5'/3'-nucleotidase: surE.
  Adenosine <=> Adenine. Adenosine + Orthophosphate <=> Adenine + alpha-D-Ribose 1-phosphate (R01561, EC 2.4.2.1). Catalysed by purine-nucleoside phosphorylase: deoD; purine-nucleoside/S-methyl-5'-thioadenosine phosphorylase / adenosine deaminase: pgeF.
  Xanthine => Xanthosine 5'-phosphate. Xanthosine 5'-phosphate + Diphosphate <=> Xanthine + 5-Phospho-alpha-D-ribose 1-diphosphate (R02142, EC 2.4.2.8). Catalysed by hypoxanthine phosphoribosyltransferase: hpt.
  Xanthosine 5'-phosphate => Xanthosine. Xanthosine 5'-phosphate + H2O <=> Xanthosine + Orthophosphate (R02719, EC 3.1.3.5). Catalysed by 5'/3'-nucleotidase: surE.
  Xanthosine <=> Xanthine. Xanthosine + Orthophosphate <=> Xanthine + alpha-D-Ribose 1-phosphate (R02297, EC 2.4.2.1). Catalysed by purine-nucleoside phosphorylase: deoD.
  ATP => dATP. ATP + Formate <=> dATP + CO2 + H2O (R11634, EC 1.1.98.6). Catalysed by ribonucleoside-triphosphate reductase (formate): nrdD (VXM77_02285).
  GTP => dGTP. GTP + Formate <=> dGTP + CO2 + H2O (R11633, EC 1.1.98.6). Catalysed by ribonucleoside-triphosphate reductase (formate): nrdD.
  UTP => dUTP. UTP + Formate <=> dUTP + CO2 + H2O (R11635, EC 1.1.98.6). Catalysed by ribonucleoside-triphosphate reductase (formate): nrdD.
  CTP => dCTP. CTP + Formate <=> dCTP + CO2 + H2O (R11636, EC 1.1.98.6). Catalysed by ribonucleoside-triphosphate reductase (formate): nrdD.
  2'-Deoxyinosine 5'-phosphate => Deoxyinosine. 2'-Deoxyinosine 5'-phosphate + H2O <=> Deoxyinosine + Orthophosphate (R12958, EC 3.1.3.5). Catalysed by 5'/3'-nucleotidase: surE.
  Deoxyinosine <=> Hypoxanthine. Deoxyinosine + Orthophosphate <=> Hypoxanthine + 2-Deoxy-D-ribose 1-phosphate (R02748, EC 2.4.2.1). Catalysed by purine-nucleoside phosphorylase: deoD.
  dAMP => Deoxyadenosine. dAMP + H2O <=> Deoxyadenosine + Orthophosphate (R02088, EC 3.1.3.5). Catalysed by 5'/3'-nucleotidase: surE.
  Deoxyadenosine <=> Adenine. Deoxyadenosine + Orthophosphate <=> Adenine + 2-Deoxy-D-ribose 1-phosphate (R02557, EC 2.4.2.1). Catalysed by purine-nucleoside phosphorylase: deoD.
